A KEGG organism pathway
Organism: Pseudonocardia sp. AL041005-10 (Prokaryotes > Bacteria > Actinomycetota > Pseudonocardia)
Projected from a reference pathway through KEGG orthologs, so not all of it need apply to this organism.

[Reactions]
L-Selenocysteine => L-Alanine + Hydrogen selenide. L-Selenocysteine + Reduced acceptor <=> Hydrogen selenide + L-Alanine + Acceptor (R03599, EC 4.4.1.16). Catalysed by cysteine desulfurase / selenocysteine lyase: WY02_03250.
Hydrogen selenide => Selenophosphoric acid. ATP + Hydrogen selenide + H2O <=> AMP + Selenophosphoric acid + Orthophosphate (R03595, EC 2.7.9.3). Catalysed by selenide, water dikinase: WY02_22575.
L-Seryl-tRNA(Sec) + Selenophosphoric acid => L-Selenocysteinyl-tRNA(Sec). L-Seryl-tRNA(Sec) + Selenophosphoric acid <=> L-Selenocysteinyl-tRNA(Sec) + Orthophosphate (R08219, EC 2.9.1.1). Catalysed by L-seryl-tRNA(Ser) seleniumtransferase: WY02_22565.
Selenate => Adenylyl selenate. ATP + Selenate <=> Diphosphate + Adenylyl selenate (R04929, EC 2.7.7.4). Catalysed by sulfate adenylyltransferase subunit 1: WY02_25570; sulfate adenylyltransferase subunit 2: WY02_25575.
Se-Methyl-L-selenocysteine => Methaneselenol. Se-Methyl-L-selenocysteine + H2O <=> Pyruvate + Ammonia + Methaneselenol (R09366, EC 4.4.1.1). Catalysed by cystathionine gamma-lyase: WY02_10115.
Selenohomocysteine => L-Selenomethionine. Selenohomocysteine + 5-Methyltetrahydropteroyltri-L-glutamate <=> L-Selenomethionine + Tetrahydropteroyltri-L-glutamate (R09365, EC 2.1.1.13). Catalysed by 5-methyltetrahydrofolate--homocysteine methyltransferase: metH (WY02_02640).
L-Selenomethionine => Methaneselenol. L-Selenomethionine + H2O <=> Methaneselenol + Ammonia + 2-Oxobutanoate (R04770, EC 4.4.1.1). Catalysed by cystathionine gamma-lyase: WY02_10115.
L-Selenomethionine => Selenomethionyl-tRNA(Met). ATP + L-Selenomethionine + tRNA(Met) <=> AMP + Diphosphate + Selenomethionyl-tRNA(Met) (R04773, EC 6.1.1.10). Catalysed by methionyl-tRNA synthetase: WY02_20390.
Selenite => Hydrogen selenide. Hydrogen selenide + 3 NADP+ + 3 H2O <=> Selenite + 3 NADPH + 5 H+ (R03596, EC 1.8.1.9). Catalysed by thioredoxin reductase (NADPH): WY02_20025, WY02_25160, WY02_16340.
Methylselenic acid => Methaneselenol. 2 NADPH + 2 H+ + Methylselenic acid <=> 2 NADP+ + 2 H2O + Methaneselenol (R09372, EC 1.8.1.9). Catalysed by thioredoxin reductase (NADPH): WY02_20025, WY02_25160, WY02_16340.

Name of this pathway: Selenocompound metabolism - Pseudonocardia sp. AL041005-10
KEGG pathway psea00450
Class: Metabolism > Metabolism of other amino acids
